One subsystem of AGORA2 Enterococcus faecalis TX0860, a genome-scale metabolic model of Enterococcus faecalis TX0860, version 2.01: 11 reactions and 14 genes.

- N2-Acetyl-L-aminoadipyl-delta-phosphate + NADPH -> N2-Acetyl-L-aminoadipate semialdehyde + NADP+ + phosphate in the cytosol. Lysine biosynthesis AAA pathway 2/AcetylCoA to Lysine, encoded by WP_002360553.1 or HMPREF9515_RS10065.
- H2O + Lysopine + NADP+ <-> H+ + L-lysine + NADPH + Pyruvate in the cytosol. N2-(D-1-carboxylethyl)-L-lysine:NADP+ oxidoreductase (L-lysine-forming), encoded by HMPREF9515_RS10015 or WP_002359741.1 or HMPREF9515_RS18410 or WP_002358864.1.
- H+ + L-lysine -> 1,5-Diaminopentane + CO2 in the cytosol. lysine decarboxylase (EC 4.1.1.18), no gene assigned.
- L-Aspartate 4-semialdehyde + Pyruvate <-> 4-hydroxy-tetrahydrodipicolinate + H2O + H+ in the cytosol. 4-hydroxy-tetrahydrodipicolinate synthase, encoded by 749512.3.1245.peg.
- 4-hydroxy-tetrahydrodipicolinate + H+ + NADH <-> H2O + NAD+ + 2,3,4,5-Tetrahydrodipicolinate in the cytosol. 4-hydroxy-tetrahydrodipicolinate reductase, encoded by 749512.3.385.peg.
- L-glutamate + H2O + H+ + 2,3,4,5-Tetrahydrodipicolinate -> LL-2,6-Diaminoheptanedioate + 2-Oxoglutarate in the cytosol. L,L-diaminopimelate aminotransferase (irreversible), encoded by 749512.3.1084.peg.
- LL-2,6-Diaminoheptanedioate <-> meso-2,6-Diaminoheptanedioate in the cytosol. diaminopimelate epimerase (EC 5.1.1.7), encoded by WP_002358438.1 or HMPREF9515_RS13145.
- 2-Oxoglutarate + N6-Acetyl-LL-2,6-diaminoheptanedioate <-> N Acetyl L 2 amino 6 oxopimelate + L-glutamate in the cytosol. Acetyl-L,L-diaminopimelate aminotransferase (EC 2.6.1.-), encoded by 749512.3.1083.peg.
- NAD+ + 2,3,4,5-Tetrahydrodipicolinate <-> 2,3-Dihydrodipicolinate + H+ + NADH in the cytosol. 2,3,4,5-Tetrahydrodipicolinate:NAD+ oxidoreductase, encoded by WP_002391225.1.
- 2,3-Dihydrodipicolinate + H+ + NADPH -> NADP+ + 2,3,4,5-Tetrahydrodipicolinate in the cytosol. dihydrodipicolinate reductase (NADPH) (EC 1.3.1.26), encoded by WP_002391225.1.
- H2O + N6-Acetyl-LL-2,6-diaminoheptanedioate -> LL-2,6-Diaminoheptanedioate + Acetate in the cytosol. N-acetyl-L,L-diaminopimelate deacetylase irreversible, encoded by 749512.3.1819_17.peg.

Subsystem: Lysine metabolism